A KEGG organism pathway
Organism: Achromobacter sp. 77 (Prokaryotes > Bacteria > Betaproteobacteria > Achromobacter)
Projected from a reference pathway through KEGG orthologs, so not all of it need apply to this organism.
Only part of this genome's gene assignments is listed here.

[Reaction sequence 1]
(1) Phosphoenolpyruvate + D-Erythrose 4-phosphate => 2-Dehydro-3-deoxy-D-arabino-heptonate 7-phosphate. Phosphoenolpyruvate + D-Erythrose 4-phosphate + H2O <=> 2-Dehydro-3-deoxy-D-arabino-heptonate 7-phosphate + Orthophosphate (R01826, EC 2.5.1.54). Catalysed by 3-deoxy-7-phosphoheptulonate synthase: aroG (H4P35_07795), H4P35_12845.
(2) 2-Dehydro-3-deoxy-D-arabino-heptonate 7-phosphate => 3-Dehydroquinate. 2-Dehydro-3-deoxy-D-arabino-heptonate 7-phosphate <=> 3-Dehydroquinate + Orthophosphate (R03083, EC 4.2.3.4). Catalysed by 3-dehydroquinate synthase: aroB (H4P35_26460).
(3) 3-Dehydroquinate <=> 3-Dehydroshikimate. 3-Dehydroquinate <=> 3-Dehydroshikimate + H2O (R03084, EC 4.2.1.10). Catalysed by 3-dehydroquinate dehydratase II: aroQ (H4P35_02695).
(4) 3-Dehydroshikimate <=> Shikimate. Shikimate + NADP+ <=> 3-Dehydroshikimate + NADPH + H+ (R02413, EC 1.1.1.25). Catalysed by shikimate dehydrogenase: aroE (H4P35_02640).
(5) Shikimate => Shikimate 3-phosphate. ATP + Shikimate <=> ADP + Shikimate 3-phosphate (R02412, EC 2.7.1.71). Catalysed by shikimate kinase: H4P35_26465.
(6) Shikimate 3-phosphate <=> 5-O-(1-Carboxyvinyl)-3-phosphoshikimate. Phosphoenolpyruvate + Shikimate 3-phosphate <=> Orthophosphate + 5-O-(1-Carboxyvinyl)-3-phosphoshikimate (R03460, EC 2.5.1.19). Catalysed by 3-phosphoshikimate 1-carboxyvinyltransferase: aroA (H4P35_07015).
(7) 5-O-(1-Carboxyvinyl)-3-phosphoshikimate => Chorismate. 5-O-(1-Carboxyvinyl)-3-phosphoshikimate <=> Chorismate + Orthophosphate (R01714, EC 4.2.3.5). Catalysed by chorismate synthase: aroC (H4P35_08910).

[Reaction sequence 2]
(1) Chorismate => Anthranilate. Chorismate + Ammonia <=> Anthranilate + Pyruvate + H2O (R00985, EC 4.1.3.27). Catalysed by anthranilate synthase component I: H4P35_01725; anthranilate synthase component II: H4P35_01720. Alternatively: Chorismate + L-Glutamine <=> Anthranilate + Pyruvate + L-Glutamate (R00986, EC 4.1.3.27). Catalysed by anthranilate synthase component I: H4P35_01725; anthranilate synthase component II: H4P35_01720.
(2) Anthranilate <=> N-(5-Phospho-D-ribosyl)anthranilate. N-(5-Phospho-D-ribosyl)anthranilate + Diphosphate <=> Anthranilate + 5-Phospho-alpha-D-ribose 1-diphosphate (R01073, EC 2.4.2.18). Catalysed by anthranilate phosphoribosyltransferase: trpD (H4P35_01715).
(3) N-(5-Phospho-D-ribosyl)anthranilate <=> 1-(2-Carboxyphenylamino)-1-deoxy-D-ribulose 5-phosphate (R03509, EC 5.3.1.24). Catalysed by phosphoribosylanthranilate isomerase: H4P35_09000.
(4) 1-(2-Carboxyphenylamino)-1-deoxy-D-ribulose 5-phosphate <=> Indoleglycerol phosphate. 1-(2-Carboxyphenylamino)-1-deoxy-D-ribulose 5-phosphate <=> Indoleglycerol phosphate + CO2 + H2O (R03508, EC 4.1.1.48). Catalysed by indole-3-glycerol phosphate synthase: trpC (H4P35_01710).
(5) Indoleglycerol phosphate <=> L-Tryptophan. L-Serine + Indoleglycerol phosphate <=> L-Tryptophan + D-Glyceraldehyde 3-phosphate + H2O (R02722, EC 4.2.1.20). Catalysed by tryptophan synthase alpha chain: H4P35_05890; tryptophan synthase beta chain: trpB (H4P35_05885).

[Reaction sequence 3]
(1) Chorismate <=> Prephenate (R01715, EC 5.4.99.5). Catalysed by chorismate mutase / prephenate dehydratase: pheA (H4P35_07000).
(2) Prephenate => Phenylpyruvate. Prephenate <=> Phenylpyruvate + H2O + CO2 (R01373, EC 4.2.1.51). Catalysed by chorismate mutase / prephenate dehydratase: pheA.
(3) Phenylpyruvate <=> L-Phenylalanine. L-Phenylalanine + 2-Oxoglutarate <=> Phenylpyruvate + L-Glutamate (R00694, EC 2.6.1.1, 2.6.1.57, 2.6.1.9). Catalysed by aspartate aminotransferase: H4P35_11815, H4P35_13710, H4P35_19165, H4P35_24180; histidinol-phosphate aminotransferase: H4P35_00855, H4P35_07005, H4P35_08735; aromatic-amino-acid transaminase: H4P35_15635.

[Reaction sequence 4]
(1) Chorismate <=> Prephenate. Reaction R01715 (pheA), as in step 1 of reaction sequence 3.
(2) Prephenate <=> 3-(4-Hydroxyphenyl)pyruvate. Prephenate + NAD+ <=> 3-(4-Hydroxyphenyl)pyruvate + CO2 + NADH + H+ (R01728, EC 1.3.1.12). Catalysed by prephenate dehydrogenase: H4P35_07010.
(3) 3-(4-Hydroxyphenyl)pyruvate <=> L-Tyrosine. L-Tyrosine + 2-Oxoglutarate <=> 3-(4-Hydroxyphenyl)pyruvate + L-Glutamate (R00734, EC 2.6.1.1, 2.6.1.57, 2.6.1.9). Catalysed by aspartate aminotransferase: H4P35_11815, H4P35_13710, H4P35_19165, H4P35_24180; histidinol-phosphate aminotransferase: H4P35_00855, H4P35_07005, H4P35_08735; aromatic-amino-acid transaminase: H4P35_15635.

[Further reactions]
  Prephenate => L-Arogenate. Oxaloacetate + L-Arogenate <=> L-Aspartate + Prephenate (R01731, EC 2.6.1.57). Catalysed by aromatic-amino-acid transaminase: H4P35_15635.
  L-Arogenate => L-Phenylalanine. L-Arogenate <=> L-Phenylalanine + H2O + CO2 (R00691, EC 4.2.1.51). Catalysed by chorismate mutase / prephenate dehydratase: pheA.
  Shikimate <=> 3-Dehydroshikimate. Shikimate + PQQ <=> 3-Dehydroshikimate + PQQH2 (R02415, EC 1.1.5.8). Catalysed by quinate dehydrogenase (quinone): H4P35_13430.
  Indoleglycerol phosphate <=> Indole. Indoleglycerol phosphate <=> Indole + D-Glyceraldehyde 3-phosphate (R02340, EC 4.2.1.20). Catalysed by tryptophan synthase alpha chain: H4P35_05890; tryptophan synthase beta chain: trpB.
  Indole => L-Tryptophan. L-Serine + Indole <=> L-Tryptophan + H2O (R00674, EC 4.2.1.20). Catalysed by tryptophan synthase alpha chain: H4P35_05890; tryptophan synthase beta chain: trpB.
  Quinate <=> 3-Dehydroquinate. Quinate + PQQ <=> PQQH2 + 3-Dehydroquinate (R01873, EC 1.1.5.8). Catalysed by quinate dehydrogenase (quinone): H4P35_13430.

The pathway described above: Phenylalanine, tyrosine and tryptophan biosynthesis - Achromobacter sp. 77
KEGG pathway acho00400
Class: Metabolism > Amino acid metabolism

[Modules complete in this genome]
  Shikimate pathway, phosphoenolpyruvate + erythrose-4P => chorismate (M00022)
  Tryptophan biosynthesis, chorismate => tryptophan (M00023)
  Phenylalanine biosynthesis, chorismate => phenylpyruvate => phenylalanine (M00024)
  Tyrosine biosynthesis, chorismate => HPP => tyrosine (M00025)
